2572075.3 (emmamglass/Bacterial_Pathogens_GENRE_Database): Benzoate degradation
Organism: Campylobacter jejuni
4 reactions and 5 genes.
The model file names no subsystems; reactions are grouped by the subsystem or pathway that their identifiers have in BiGG, VMH, KEGG or MetaCyc, so a group may be only a fragment of its pathway.
The model names genes by KEGG entries, such as svc:STVA_09650. These are probably homologs, not this organism's own genes.

1. 2-Pyrone-4,6-dicarboxylate lactonohydrolase, EC 3.1.1.57
   2-Pyrone-4,6-dicarboxylate + H2O <-> 4-Carboxy-2-hydroxyhexa-2,4-dienedioate + H+  (cytosol)
   Genes: svc:STVA_09650

2. 4-Carboxymuconolactone carboxy-lyase, EC 4.1.1.44
   4-Carboxymuconolactone + H+ -> 3-oxoadipate-enol-lactone + CO2  (cytosol)
   Genes: cjm:CJM1_1495 or hhm:BN341_12140

3. 4-oxalocrotonate tautomerase, EC 5.3.2.-, 5.3.2.6
   2-Hydroxymuconate <-> 4-Oxalocrotonate  (cytosol)
   Genes: cjs:CJS3_0260

4. (S)-3-Hydroxybutanoyl-CoA:NADP+ oxidoreductase, EC 1.1.1.157
   NADPH + H+ + Acetoacetyl-CoA <-> (S)-3-Hydroxybutyryl-CoA + NADP  (cytosol)
   Genes: cjz:M635_02310